A KEGG organism pathway
Organism: Lodderomyces beijingensis (Eukaryotes > Fungi > Ascomycetes > Pichiomycetes) (part 5 of 8)
Genes are placed on KEGG's reference pathway by orthology. The organism may not use every step.

Further reactions
3-Oxopropanoate <=> 3-Hydroxypropanoate. 3-Hydroxypropanoate + NADP+ <=> 3-Oxopropanoate + NADPH + H+ (R09289, EC 1.1.1.-). Catalysed by 3-hydroxy acid dehydrogenase / malonic semialdehyde reductase: LODBEIA_P49090 (92210105).
Lathosterol <=> 7-Dehydrocholesterol. Lathosterol + 2 Ferrocytochrome b5 + Oxygen + 2 H+ <=> 7-Dehydrocholesterol + 2 Ferricytochrome b5 + 2 H2O (R07215, EC 1.14.19.20). Catalysed by Delta7-sterol 5-desaturase: ERG3.
OPC8-CoA <=> trans-2-Enoyl-OPC8-CoA. OPC8-CoA + FAD <=> trans-2-Enoyl-OPC8-CoA + FADH2 (R07888, EC 1.3.3.6). Catalysed by acyl-CoA oxidase: POX1-3, PXP2.
3-Oxo-OPC8-CoA <=> OPC6-CoA. OPC6-CoA + Acetyl-CoA <=> CoA + 3-Oxo-OPC8-CoA (R07891, EC 2.3.1.16). Catalysed by acetyl-CoA acyltransferase 1: POT1, FOX3, POT1-2.
OPC6-CoA <=> trans-2-Enoyl-OPC6-CoA. OPC6-CoA + FAD <=> trans-2-Enoyl-OPC6-CoA + FADH2 (R07892, EC 1.3.3.6). Catalysed by acyl-CoA oxidase: POX1-3, PXP2.
3-Oxo-OPC6-CoA <=> OPC4-CoA. OPC4-CoA + Acetyl-CoA <=> CoA + 3-Oxo-OPC6-CoA (R07895, EC 2.3.1.16). Catalysed by acetyl-CoA acyltransferase 1: POT1, FOX3, POT1-2.
OPC4-CoA <=> trans-2-Enoyl-OPC4-CoA. OPC4-CoA + FAD <=> trans-2-Enoyl-OPC4-CoA + FADH2 (R07896, EC 1.3.3.6). Catalysed by acyl-CoA oxidase: POX1-3, PXP2.
3-Oxo-OPC4-CoA <=> (+)-7-Isojasmonic acid CoA. (+)-7-Isojasmonic acid CoA + Acetyl-CoA <=> CoA + 3-Oxo-OPC4-CoA (R07899, EC 2.3.1.16). Catalysed by acetyl-CoA acyltransferase 1: POT1, FOX3, POT1-2.
Pyruvate <=> Oxaloacetate. ATP + Pyruvate + HCO3- <=> ADP + Orthophosphate + Oxaloacetate (R00344, EC 6.4.1.1). Catalysed by pyruvate carboxylase: PYC2 (92210272).
2-Oxoglutarate <=> L-Glutamate. L-Glutamate + NADP+ + H2O <=> 2-Oxoglutarate + Ammonia + NADPH + H+ (R00248, EC 1.4.1.4). Catalysed by glutamate dehydrogenase (NADP+): GDH3 (92210421).
D-Erythrose 4-phosphate + Glycerone phosphate <=> Sedoheptulose 1,7-bisphosphate. Sedoheptulose 1,7-bisphosphate <=> Glycerone phosphate + D-Erythrose 4-phosphate (R01829, EC 4.1.2.13). Catalysed by fructose-bisphosphate aldolase, class II: FBA1.
Dolichyl phosphate D-mannose + [Protein]-L-serine <=> (Man)1 (Ser/Thr)1. Dolichyl phosphate D-mannose + [Protein]-L-serine <=> Dolichyl phosphate + G13027 (R07620, EC 2.4.1.109). Catalysed by dolichyl-phosphate-mannose-protein mannosyltransferase: PMT5 (92207110), PMT4 (92207751), PMT2 (92208386), PMT6 (92210450), PMT1 (92211307).
5-Oxopentanoate <=> Glutarate. 5-Oxopentanoate + NAD+ + H2O <=> Glutarate + NADH + H+ (R02401, EC 1.2.1.20). Catalysed by succinate-semialdehyde dehydrogenase / glutarate-semialdehyde dehydrogenase: UGA2, LODBEIA_P35220.
L-Glutamate <=> L-Glutamyl-tRNA(Glu). tRNA(Glu) + L-Glutamate + ATP <=> L-Glutamyl-tRNA(Glu) + Diphosphate + AMP (R05578, EC 6.1.1.17). Catalysed by glutamyl-tRNA synthetase: LODBEIA_P08410 (92206037), GUS1 (92211017).
Malonyl-[acp] methyl ester <=> 3-Ketoglutaryl-[acp] methyl ester. Malonyl-[acp] methyl ester + Malonyl-[acyl-carrier protein] <=> 3-Ketoglutaryl-[acp] methyl ester + CO2 + Acyl-carrier protein (R10115, EC 2.3.1.179). Catalysed by 3-oxoacyl-[acyl-carrier-protein] synthase II: CEM1.
3-Ketoglutaryl-[acp] methyl ester <=> 3-Hydroxyglutaryl-[acp] methyl ester. 3-Ketoglutaryl-[acp] methyl ester + NADPH + H+ <=> 3-Hydroxyglutaryl-[acp] methyl ester + NADP+ (R10116, EC 1.1.1.100). Catalysed by 3-oxoacyl-[acyl-carrier protein] reductase: LODBEIA_P08610.
Glutaryl-[acp] methyl ester <=> 3-Ketopimeloyl-[acp] methyl ester. Glutaryl-[acp] methyl ester + Malonyl-[acyl-carrier protein] <=> 3-Ketopimeloyl-[acp] methyl ester + CO2 + Acyl-carrier protein (R10119, EC 2.3.1.179). Catalysed by 3-oxoacyl-[acyl-carrier-protein] synthase II: CEM1.
3-Ketopimeloyl-[acp] methyl ester <=> 3-Hydroxypimeloyl-[acp] methyl ester. 3-Ketopimeloyl-[acp] methyl ester + NADPH + H+ <=> 3-Hydroxypimeloyl-[acp] methyl ester + NADP+ (R10120, EC 1.1.1.100). Catalysed by 3-oxoacyl-[acyl-carrier protein] reductase: LODBEIA_P08610.
D-Glucuronate <=> L-Gulonate. L-Gulonate + NADP+ <=> D-Glucuronate + NADPH + H+ (R01481, EC 1.1.1.2). Catalysed by alcohol dehydrogenase (NADP+): LODBEIA_P41960 (92209392).
Xylitol <=> D-Xylulose. Xylitol + NAD+ <=> D-Xylulose + NADH + H+ (R01896, EC 1.1.1.9). Catalysed by D-xylulose reductase: XYL2 (92207205).
D-Xylulose <=> D-Xylulose 5-phosphate. ATP + D-Xylulose <=> ADP + D-Xylulose 5-phosphate (R01639, EC 2.7.1.17). Catalysed by xylulokinase: XKS1 (92210481).
3,4-Dihydroxy-L-phenylalanine <=> 4,5-seco-Dopa. 3,4-Dihydroxy-L-phenylalanine + Oxygen <=> 4,5-seco-Dopa (R08836, EC 1.13.11.-). Catalysed by 4,5-DOPA dioxygenase extradiol: LODBEIA_P57760 (92210972).
(2S,3R)-3-Hydroxybutane-1,2,3-tricarboxylate <=> Succinate. (2S,3R)-3-Hydroxybutane-1,2,3-tricarboxylate <=> Pyruvate + Succinate (R00409, EC 4.1.3.30). Catalysed by isocitrate/methylisocitrate lyase: ICL1.
L-Leucine <=> 4-Methyl-2-oxopentanoate. L-Leucine + 2-Oxoglutarate <=> 4-Methyl-2-oxopentanoate + L-Glutamate (R01090, EC 2.6.1.42). Catalysed by branched-chain amino acid aminotransferase: BAT22, BAT21.
3-Methylbutanoyl-CoA <=> 3-Methylcrotonyl-CoA. 3-Methylbutanoyl-CoA + FAD <=> 3-Methylcrotonyl-CoA + FADH2 (R04095, EC 1.3.8.7). Catalysed by acyl-CoA dehydrogenase: LODBEIA_P19300.
D-Fructose 6-phosphate <=> D-Mannose 6-phosphate. D-Mannose 6-phosphate <=> D-Fructose 6-phosphate (R00772, EC 5.3.1.8). Catalysed by mannose-6-phosphate isomerase: PMI1 (92208797).
Oxaloacetate <=> L-Aspartate. L-Aspartate + 2-Oxoglutarate <=> Oxaloacetate + L-Glutamate (R00355, EC 2.6.1.1). Catalysed by aspartate aminotransferase, cytoplasmic: AAT21; aspartate aminotransferase, mitochondrial: AAT1.
Pyruvate <=> L-Alanine. L-Alanine + 2-Oxoglutarate <=> Pyruvate + L-Glutamate (R00258, EC 2.6.1.2). Catalysed by alanine transaminase: ALT1 (92208719).
Acetate <=> Acetyl-CoA. ATP + Acetate + CoA <=> AMP + Diphosphate + Acetyl-CoA (R00235, EC 6.2.1.1). Catalysed by acetyl-CoA synthetase: ACS2 (92207939), ACS1 (92208919).
2-Oxo-3-hydroxy-4-phosphobutanoate <=> O-Phospho-4-hydroxy-L-threonine. O-Phospho-4-hydroxy-L-threonine + 2-Oxoglutarate <=> 2-Oxo-3-hydroxy-4-phosphobutanoate + L-Glutamate (R05085, EC 2.6.1.52). Catalysed by phosphoserine aminotransferase: SER1.
Pyridoxine phosphate <=> Pyridoxal phosphate. Pyridoxine phosphate + Oxygen <=> Hydrogen peroxide + Pyridoxal phosphate (R00278, EC 1.4.3.5). Catalysed by pyridoxamine 5'-phosphate oxidase: PDX3 (92206791), LODBEIA_P61240 (92211320).
2-trans,6-trans-Farnesal <=> Farnesoic acid. 2-trans,6-trans-Farnesal + NAD+ + H2O <=> Farnesoic acid + NADH + H+ (R08146, EC 1.2.1.3). Catalysed by aldehyde dehydrogenase (NAD+): LODBEIA_P16580, LODBEIA_P29670, LODBEIA_P44190, LODBEIA_P44200, LODBEIA_P60760.
L-Threonine <=> 2-Oxobutanoate. L-Threonine <=> 2-Oxobutanoate + Ammonia (R00996, EC 4.3.1.19). Catalysed by threonine dehydratase: ILV1 (92207743); L-serine/L-threonine ammonia-lyase: LODBEIA_P34820 (92208678), CHA1 (92209672).
(Gal)1 (GlcNAc)2 (S)1 <=> (Gal)1 (GlcNAc)1 (S)1. G13074 + H2O <=> G01391 + N-Acetyl-D-glucosamine (R07809, EC 3.2.1.52). Catalysed by hexosaminidase: LODBEIA_P00050 (92205201), LODBEIA_P11630 (92206359), LODBEIA_P11720 (92206368), LODBEIA_P21150 (92207311), LODBEIA_P30820 (92208278), LODBEIA_P33880 (92208584), LODBEIA_P39230 (92209119), LODBEIA_P47330 (92209929), LODBEIA_P47420 (92209938), LODBEIA_P57570 (92210953).
(Gal)1 (GlcNAc)2 (S)2 <=> (Gal)1 (GlcNAc)1 (S)1. G13073 + H2O <=> G01391 + N-Acetyl-D-glucosamine 6-sulfate (R07810, EC 3.2.1.52). Catalysed by hexosaminidase: LODBEIA_P00050, LODBEIA_P11630, LODBEIA_P11720, LODBEIA_P21150, LODBEIA_P30820, LODBEIA_P33880, LODBEIA_P39230, LODBEIA_P47330, LODBEIA_P47420, LODBEIA_P57570.
Ammonia <=> L-Glutamine. ATP + L-Glutamate + Ammonia <=> ADP + Orthophosphate + L-Glutamine (R00253, EC 6.3.1.2). Catalysed by glutamine synthetase: GLN1 (92206652).
(2R)-3-Sulfolactate <=> 3-Sulfopyruvate. (2R)-3-Sulfolactate + NAD+ <=> 3-Sulfopyruvate + NADH + H+ (R07136, EC 1.1.1.37). Catalysed by malate dehydrogenase: MDH1, MDH1-3, MDH1-1.
3-(4-Hydroxyphenyl)pyruvate <=> Homogentisate. 3-(4-Hydroxyphenyl)pyruvate + Oxygen <=> Homogentisate + CO2 (R02521, EC 1.13.11.27). Catalysed by 4-hydroxyphenylpyruvate dioxygenase: LODBEIA_P25310 (92207727).
L-Aspartate <=> beta-Alanine. L-Aspartate <=> beta-Alanine + CO2 (R00489, EC 4.1.1.15). Catalysed by glutamate decarboxylase: GAD1, LODBEIA_P22580.
O-Phospho-L-homoserine <=> L-Threonine. O-Phospho-L-homoserine + H2O <=> L-Threonine + Orthophosphate (R01466, EC 4.2.3.1). Catalysed by threonine synthase: LODBEIA_P00030 (92205199), LODBEIA_P11650 (92206361), LODBEIA_P11700 (92206366), LODBEIA_P21170 (92207313), LODBEIA_P30800 (92208276), LODBEIA_P39250 (92209121), LODBEIA_P47350 (92209931), LODBEIA_P47400 (92209936), LODBEIA_P57590 (92210955).
(GlcNAc)2 (Man)5 (Asn)1 => (GlcNAc)2 (Man)9 (Asn)1. GDP-D-mannose + G10694 <=> GDP + G01813 (R08599, EC 2.4.1.232). Catalysed by alpha 1,6-mannosyltransferase: OCH1 (92208637).
L-Serine <=> Pyruvate. L-Serine <=> Pyruvate + Ammonia (R00220, EC 4.3.1.17, 4.3.1.19). Catalysed by threonine dehydratase: ILV1; L-serine/L-threonine ammonia-lyase: LODBEIA_P34820, CHA1.
S-(Hercyn-2-yl)-L-cysteine S-oxide <=> Ergothioneine. S-(Hercyn-2-yl)-L-cysteine S-oxide + Reduced acceptor <=> Ergothioneine + Pyruvate + Ammonia + Acceptor (R11023, EC 4.4.1.36). Catalysed by hercynylcysteine S-oxide lyase: LODBEIA_P29110 (92208107).
N-Acetyl-alpha-D-galactosamine 1-phosphate <=> UDP-N-acetyl-D-galactosamine. UTP + N-Acetyl-alpha-D-galactosamine 1-phosphate <=> Diphosphate + UDP-N-acetyl-D-galactosamine (R10183, EC 2.7.7.83). Catalysed by UDP-N-acetylglucosamine/UDP-N-acetylgalactosamine diphosphorylase: UAP1.
Testosterone <=> Dihydrotestosterone. Dihydrotestosterone + NADP+ <=> Testosterone + NADPH + H+ (R02497, EC 1.3.1.22). Catalysed by 3-oxo-5-alpha-steroid 4-dehydrogenase 3 / polyprenol reductase: DFG10 (92208836).
S-Adenosyl-L-homocysteine <=> L-Homocysteine. S-Adenosyl-L-homocysteine + H2O <=> Adenosine + L-Homocysteine (R00192, EC 3.13.2.1). Catalysed by adenosylhomocysteinase: SAH1 (92210620).
Glycerone <=> Glycerone phosphate. ATP + Glycerone <=> ADP + Glycerone phosphate (R01011, EC 2.7.1.29). Catalysed by triose/dihydroxyacetone kinase / FAD-AMP lyase (cyclizing): DAK2 (92206529).
N4-Acetylaminobutanal <=> 4-Acetamidobutanoate. N4-Acetylaminobutanal + NAD+ + H2O <=> 4-Acetamidobutanoate + NADH + H+ (R05050, EC 1.2.1.3). Catalysed by aldehyde dehydrogenase (NAD+): LODBEIA_P16580, LODBEIA_P29670, LODBEIA_P44190, LODBEIA_P44200, LODBEIA_P60760.
D-erythro-3-Methylmalate <=> 2-Oxobutanoate. 2-Oxobutanoate + CO2 + NADH + H+ <=> D-erythro-3-Methylmalate + NAD+ (R00994, EC 1.1.1.85). Catalysed by 3-isopropylmalate dehydrogenase: LEU2.
2,5-Dioxopentanoate <=> 2-Oxoglutarate. 2,5-Dioxopentanoate + NADP+ + H2O <=> 2-Oxoglutarate + NADPH + H+ (R00264, EC 1.2.1.3). Catalysed by aldehyde dehydrogenase (NAD+): LODBEIA_P16580, LODBEIA_P29670, LODBEIA_P44190, LODBEIA_P44200, LODBEIA_P60760.
5-(2-Hydroxyethyl)-4-methylthiazole <=> 4-Methyl-5-(2-phosphooxyethyl)thiazole. ATP + 5-(2-Hydroxyethyl)-4-methylthiazole <=> ADP + 4-Methyl-5-(2-phosphooxyethyl)thiazole (R04448, EC 2.7.1.50). Catalysed by thiamine-phosphate diphosphorylase / hydroxyethylthiazole kinase: THI6.
4-Amino-5-hydroxymethyl-2-methylpyrimidine <=> 4-Amino-2-methyl-5-(phosphooxymethyl)pyrimidine. ATP + 4-Amino-5-hydroxymethyl-2-methylpyrimidine <=> ADP + 4-Amino-2-methyl-5-(phosphooxymethyl)pyrimidine (R03471, EC 2.7.1.49). Catalysed by hydroxymethylpyrimidine/phosphomethylpyrimidine kinase / thiaminase: THI20.
4-Amino-5-hydroxymethyl-2-methylpyrimidine diphosphate + 4-Methyl-5-(2-phosphooxyethyl)thiazole <=> Thiamin monophosphate. 4-Amino-5-hydroxymethyl-2-methylpyrimidine diphosphate + 4-Methyl-5-(2-phosphooxyethyl)thiazole <=> Diphosphate + Thiamin monophosphate (R03223, EC 2.5.1.3). Catalysed by thiamine-phosphate diphosphorylase / hydroxyethylthiazole kinase: THI6.
1D-myo-Inositol 1,3,4,6-tetrakisphosphate <=> 1D-myo-Inositol 1,3,4,5,6-pentakisphosphate. ATP + 1D-myo-Inositol 1,3,4,6-tetrakisphosphate <=> ADP + 1D-myo-Inositol 1,3,4,5,6-pentakisphosphate (R03478, EC 2.7.1.140). Catalysed by inositol-polyphosphate multikinase: IPK2 (92208933).
1D-myo-Inositol 1,3,4,5,6-pentakisphosphate <=> Phytic acid. Phytic acid + ADP <=> 1D-myo-Inositol 1,3,4,5,6-pentakisphosphate + ATP (R05202, EC 2.7.1.158). Catalysed by inositol-pentakisphosphate 2-kinase: IPK1 (92210388).
L-Arogenate <=> L-Phenylalanine. L-Arogenate <=> L-Phenylalanine + H2O + CO2 (R00691, EC 4.2.1.51). Catalysed by prephenate dehydratase: PHA2.
L-Glutamate 5-semialdehyde <=> L-Glutamate. L-Glutamate 5-semialdehyde + NADP+ + H2O <=> L-Glutamate + NADPH + H+ (R13148, EC 1.2.1.88). Catalysed by 1-pyrroline-5-carboxylate dehydrogenase: PUT2 (92210676).
myo-Inositol <=> D-Glucuronate. myo-Inositol + Oxygen <=> D-Glucuronate + H2O (R01184, EC 1.13.99.1). Catalysed by inositol oxygenase: LODBEIA_P55180 (92210714).
O-Acetyl-L-serine + Hydrogen sulfide <=> L-Cysteine. O-Acetyl-L-serine + Hydrogen sulfide <=> L-Cysteine + Acetate (R00897, EC 2.5.1.47). Catalysed by cysteine synthase: LODBEIA_P42600 (92209456), LODBEIA_P58400 (92211036); O-acetylhomoserine/O-acetylserine sulfhydrylase: MET15 (92210157).
N-Acylsphingosine <=> Glucosylceramide. UDP-glucose + N-Acylsphingosine <=> UDP + Glucosylceramide (R01497, EC 2.4.1.80). Catalysed by ceramide glucosyltransferase: HSX11 (92210201).
Hexadecanoic acid <=> Palmitoyl-CoA. ATP + Hexadecanoic acid + CoA <=> AMP + Palmitoyl-CoA + Diphosphate (R01280, EC 6.2.1.3). Catalysed by long-chain-fatty-acid---CoA ligase: FAA4 (92207181), LODBEIA_P22950 (92207491), LODBEIA_P22960 (92207492), FAA21 (92207493), FAA2 (92208605), LODBEIA_P59440 (92211140).
Ubiquinone + NADH + H+ => Ubiquinol + NAD+. Ubiquinone + NADH + H+ + 4 H+ <=> Ubiquinol + NAD+ + 4 H+ (R11945, EC 7.1.1.2). Catalysed by NADH-ubiquinone oxidoreductase chain 1: nad1 (89432272); NADH-ubiquinone oxidoreductase chain 2: nad2 (89432249); NADH-ubiquinone oxidoreductase chain 3: nad3 (89432250); NADH-ubiquinone oxidoreductase chain 4: nad4 (89432277); NADH-ubiquinone oxidoreductase chain 4L: nad4L (89432248); NADH-ubiquinone oxidoreductase chain 5: nad5 (89432246); NADH-ubiquinone oxidoreductase chain 6: nad6 (89432273); NADH dehydrogenase (ubiquinone) Fe-S protein 1: LODBEIA_P19800 (92207176); NADH dehydrogenase (ubiquinone) Fe-S protein 2: NUC2 (92211250); NADH dehydrogenase (ubiquinone) Fe-S protein 3: ALI1 (92207534); NADH dehydrogenase (ubiquinone) Fe-S protein 7: FESUR1 (92208370); NADH dehydrogenase (ubiquinone) Fe-S protein 8: LODBEIA_P07680 (92205964); NADH dehydrogenase (ubiquinone) flavoprotein 1: NDH51 (92207655); NADH dehydrogenase (ubiquinone) flavoprotein 2: LODBEIA_P45280 (92209724).
Ubiquinone + Succinate <=> Ubiquinol + Fumarate (R13223, EC 1.3.5.1). Catalysed by succinate dehydrogenase (ubiquinone) flavoprotein subunit: SDH1, SDH12; succinate dehydrogenase (ubiquinone) iron-sulfur subunit: SDH2.
D-Ribose 5-phosphate <=> 5-Phospho-alpha-D-ribose 1-diphosphate. ATP + D-Ribose 5-phosphate <=> AMP + 5-Phospho-alpha-D-ribose 1-diphosphate (R01049, EC 2.7.6.1). Catalysed by ribose-phosphate pyrophosphokinase: LODBEIA_P00110 (92205207), PRS1 (92205710), LODBEIA_P11570 (92206353), LODBEIA_P11780 (92206374), LODBEIA_P21090 (92207305), PRS5 (92207752), LODBEIA_P30880 (92208284), LODBEIA_P39170 (92209113), LODBEIA_P47270 (92209923), LODBEIA_P47480 (92209944), LODBEIA_P50010 (92210197), LODBEIA_P57510 (92210947).
(Glc)3 (GlcNAc)2 (Man)9 (PP-Dol)1 + Protein asparagine <=> Dolichyl diphosphate + (Glc)3 (GlcNAc)2 (Man)9 (Asn)1. Protein asparagine + G00008 <=> Dolichyl diphosphate + G00009 (R05976, EC 2.4.99.18). Catalysed by dolichyl-diphosphooligosaccharide---protein glycosyltransferase: STT3 (92205387); dolichyl-diphosphooligosaccharide---protein glycosyltransferase subunit 1 (ribophorin I): OST1 (92207372); dolichyl-diphosphooligosaccharide---protein glycosyltransferase subunit 2 (ribophorin II): LODBEIA_P28450 (92208041); dolichyl-diphosphooligosaccharide---protein glycosyltransferase subunit DAD1/OST2: LODBEIA_P37950 (92208991); dolichyl-diphosphooligosaccharide---protein glycosyltransferase subunit 3/6: LODBEIA_P34770 (92208673), LODBEIA_P54540 (92210650); dolichyl-diphosphooligosaccharide---protein glycosyltransferase subunit DDOST/WBP1: WBP1 (92205522).
ADP + Orthophosphate <=> ATP + H2O. ATP + H2O <=> ADP + Orthophosphate (R00086, EC 3.6.1.5). Catalysed by Golgi apyrase: LODBEIA_P33240 (92208520), LODBEIA_P50600 (92210256).
D-Ribose 5-phosphate + D-Glyceraldehyde 3-phosphate + L-Glutamine <=> Pyridoxal phosphate. D-Ribose 5-phosphate + D-Glyceraldehyde 3-phosphate + L-Glutamine <=> Pyridoxal phosphate + L-Glutamate + 3 H2O + Orthophosphate (R10089, EC 4.3.3.6). Catalysed by pyridoxal 5'-phosphate synthase pdxS subunit: SNZ1 (92208010); pyridoxal 5'-phosphate synthase pdxT subunit: SNO1 (92208011).
2-Oxoadipate <=> Glutaryl-CoA. 2-Oxoadipate + CoA + NAD+ <=> Glutaryl-CoA + CO2 + NADH + H+ (R01933, EC 1.2.1.-). Catalysed by dihydrolipoyl dehydrogenase: LPD1; 2-oxoglutarate dehydrogenase E2 component (dihydrolipoamide succinyltransferase): KGD2.
Malonyl-[acyl-carrier protein] + Hexadecanoyl-[acp] <=> 3-Oxostearoyl-[acp]. Hexadecanoyl-[acp] + Malonyl-[acyl-carrier protein] <=> 3-Oxostearoyl-[acp] + Acyl-carrier protein + CO2 (R07762, EC 2.3.1.179, 2.3.1.199). Catalysed by 3-oxoacyl-[acyl-carrier-protein] synthase II: CEM1; fatty acid elongase 2: FEN1 (92206550); fatty acid elongase 3: FEN12 (92209839).
3-Oxostearoyl-[acp] <=> (3R)-3-Hydroxyoctadecanoyl-[acyl-carrier protein]. 3-Oxostearoyl-[acp] + NADPH + H+ <=> (3R)-3-Hydroxyoctadecanoyl-[acyl-carrier protein] + NADP+ (R07763, EC 1.1.1.100). Catalysed by 3-oxoacyl-[acyl-carrier protein] reductase: LODBEIA_P08610.
Hexadecanoic acid <=> Palmitoyl-CoA. Palmitoyl-CoA + H2O <=> CoA + Hexadecanoic acid (R01274, EC 3.1.2.22). Catalysed by palmitoyl-protein thioesterase: LODBEIA_P24850 (92207681).
Retinol <=> Retinal. Retinol + NAD+ <=> Retinal + NADH + H+ (R02124, EC 1.1.1.1). Catalysed by S-(hydroxymethyl)glutathione dehydrogenase / alcohol dehydrogenase: FDH3 (92207184); alcohol dehydrogenase, propanol-preferring: ADH2 (92205913), ADH5 (92206167), LODBEIA_P24520 (92207648), LODBEIA_P54730 (92210669), LODBEIA_P54740 (92210670), LODBEIA_P54750 (92210671).
CoA <=> Acyl-carrier protein. CoA + Apo-[acyl-carrier protein] <=> Adenosine 3',5'-bisphosphate + Acyl-carrier protein (R01625, EC 2.7.8.7, 2.7.8.-). Catalysed by holo-[acyl-carrier protein] synthase: PPT2 (92205865); 4'-phosphopantetheinyl transferase: LYS5 (92206856).
Hexadecanoyl-[acp] <=> Palmitoyl-CoA. Hexadecanoyl-[acp] + CoA <=> Palmitoyl-CoA + Acyl-carrier protein (R10700, EC 2.3.1.86). Catalysed by fatty acid synthase subunit beta, fungi type: FAS1.
Malonyl-CoA <=> Very-long-chain 3-oxoacyl-CoA. Very-long-chain acyl-CoA + Malonyl-CoA <=> Very-long-chain 3-oxoacyl-CoA + CO2 + CoA (R10825, EC 2.3.1.199). Catalysed by fatty acid elongase 2: FEN1; fatty acid elongase 3: FEN12.
Acetoacetyl-CoA <=> Acetoacetate. Succinyl-CoA + Acetoacetate <=> Succinate + Acetoacetyl-CoA (R00410, EC 2.8.3.5). Catalysed by 3-oxoacid CoA-transferase: LODBEIA_P36920 (92208888).
Episterol <=> 5,7,24(28)-Ergostatrienol. Episterol + 2 Ferrocytochrome b5 + Oxygen + 2 H+ <=> 5,7,24(28)-Ergostatrienol + 2 Ferricytochrome b5 + 2 H2O (R07505). Catalysed by Delta7-sterol 5-desaturase: ERG3.
3-Oxopropanoate <=> beta-Alanine. beta-Alanine + 2-Oxoglutarate <=> 3-Oxopropanoate + L-Glutamate (R00908, EC 2.6.1.19). Catalysed by 4-aminobutyrate aminotransferase / (S)-3-amino-2-methylpropionate transaminase: UGA1, UGA11.
Propanoyl-CoA <=> 2-Methylacetoacetyl-CoA. Propanoyl-CoA + Acetyl-CoA <=> CoA + 2-Methylacetoacetyl-CoA (R00927, EC 2.3.1.16). Catalysed by acetyl-CoA acyltransferase 1: POT1, FOX3, POT1-2.
2,5-Dichloro-4-oxohex-2-enedioate <=> 2,5-Dichloro-carboxymethylenebut-2-en-4-olide. 2,5-Dichloro-carboxymethylenebut-2-en-4-olide + H2O <=> 2,5-Dichloro-4-oxohex-2-enedioate (R06835, EC 3.1.1.45). Catalysed by carboxymethylenebutenolidase: LODBEIA_P28930 (92208089).
L-Glutamate <=> L-Glutamine. L-Glutamine + H2O <=> L-Glutamate + Ammonia (R00256, EC 6.3.5.5). Catalysed by carbamoyl-phosphate synthase large subunit: CPA2; carbamoyl-phosphate synthase small subunit: CPA1; carbamoyl-phosphate synthase / aspartate carbamoyltransferase: URA2.
2-Oxoglutaramate <=> 2-Oxoglutarate. 2-Oxoglutaramate + H2O <=> 2-Oxoglutarate + Ammonia (R00269, EC 3.5.1.3). Catalysed by omega-amidase: NIT3 (92206560).
2-Oxoglutarate <=> L-Glutamate. 2 L-Glutamate + NAD+ <=> L-Glutamine + 2-Oxoglutarate + NADH + H+ (R00093, EC 1.4.1.14). Catalysed by glutamate synthase (NADH): GLT1 (92205742).
L-Glutamate <=> (S)-1-Pyrroline-5-carboxylate. (S)-1-Pyrroline-5-carboxylate + NAD+ + 2 H2O <=> L-Glutamate + NADH + H+ (R00707, EC 1.2.1.88). Catalysed by 1-pyrroline-5-carboxylate dehydrogenase: PUT2.
2-Oxoglutarate <=> L-Glutamate. L-Glutamate + NAD+ + H2O <=> 2-Oxoglutarate + Ammonia + NADH + H+ (R00243, EC 1.4.1.2). Catalysed by glutamate dehydrogenase: GDH2 (92207684).
Glycine + 2-Oxoglutarate <=> Glyoxylate + L-Glutamate. Glycine + H2O + Oxygen <=> Glyoxylate + Ammonia + Hydrogen peroxide (R00366, EC 1.4.3.3). Catalysed by D-amino-acid oxidase: DAO1 (92208034), DAO2 (92210325).
(4R)-4-Hydroxy-2-oxoglutarate <=> L-erythro-4-Hydroxyglutamate. L-erythro-4-Hydroxyglutamate + 2-Oxoglutarate <=> (4R)-4-Hydroxy-2-oxoglutarate + L-Glutamate (R05052, EC 2.6.1.1). Catalysed by aspartate aminotransferase, cytoplasmic: AAT21; aspartate aminotransferase, mitochondrial: AAT1.
L-erythro-4-Hydroxyglutamate <=> L-1-Pyrroline-3-hydroxy-5-carboxylate. L-1-Pyrroline-3-hydroxy-5-carboxylate + NAD+ + 2 H2O <=> L-erythro-4-Hydroxyglutamate + NADH + H+ (R04444, EC 1.2.1.88). Catalysed by 1-pyrroline-5-carboxylate dehydrogenase: PUT2.
L-erythro-4-Hydroxyglutamate <=> L-1-Pyrroline-3-hydroxy-5-carboxylate. L-1-Pyrroline-3-hydroxy-5-carboxylate + NADP+ + 2 H2O <=> L-erythro-4-Hydroxyglutamate + NADPH + H+ (R04445, EC 1.2.1.88). Catalysed by 1-pyrroline-5-carboxylate dehydrogenase: PUT2.
L-erythro-4-Hydroxyglutamate <=> L-4-Hydroxyglutamate semialdehyde. L-erythro-4-Hydroxyglutamate + NADH + H+ <=> L-4-Hydroxyglutamate semialdehyde + NAD+ + H2O (R05051, EC 1.2.1.88). Catalysed by 1-pyrroline-5-carboxylate dehydrogenase: PUT2.
L-Serine + Glyoxylate <=> Glycine + Hydroxypyruvate. L-Serine + Pyruvate <=> Hydroxypyruvate + L-Alanine (R00585, EC 2.6.1.51). Catalysed by alanine-glyoxylate transaminase / serine-glyoxylate transaminase / serine-pyruvate transaminase: LODBEIA_P40550.
Pyridoxine <=> Pyridoxine phosphate. ATP + Pyridoxine <=> ADP + Pyridoxine phosphate (R01909, EC 2.7.1.35). Catalysed by pyridoxine kinase: BUD16 (92207635), LODBEIA_P42280 (92209424).
Glycine <=> L-Threonine. L-Threonine <=> Glycine + Acetaldehyde (R00751, EC 4.1.2.48). Catalysed by threonine aldolase: GLY1 (92205956), LODBEIA_P16590 (92206855).
Pyruvate <=> (S)-Lactate. (S)-Lactate + 2 Ferricytochrome c <=> Pyruvate + 2 Ferrocytochrome c + 2 H+ (R00196, EC 1.1.2.3). Catalysed by L-lactate dehydrogenase (cytochrome): CYB2 (92206565).
Acetate <=> Acetyl-CoA. Acetyl-CoA + H2O <=> CoA + Acetate (R00227, EC 3.1.2.1). Catalysed by acetyl-CoA hydrolase: ACH1 (92210698).
Acetate <=> Acetyl adenylate. ATP + Acetate <=> Diphosphate + Acetyl adenylate (R00316, EC 6.2.1.1). Catalysed by acetyl-CoA synthetase: ACS2, ACS1.
Acetyl adenylate <=> Acetyl-CoA. Acetyl adenylate + CoA <=> AMP + Acetyl-CoA (R00236, EC 6.2.1.1). Catalysed by acetyl-CoA synthetase: ACS2, ACS1.
Acetaldehyde <=> Acetate. Acetaldehyde + NAD+ + H2O <=> Acetate + NADH + H+ (R00710, EC 1.2.1.3). Catalysed by aldehyde dehydrogenase (NAD+): LODBEIA_P16580, LODBEIA_P29670, LODBEIA_P44190, LODBEIA_P44200, LODBEIA_P60760.
(R)-Lactate <=> Methylglyoxal. (R)-Lactate <=> Methylglyoxal + H2O (R09796, EC 4.2.1.130). Catalysed by D-lactate dehydratase: LODBEIA_P23630 (92207559), LODBEIA_P23690 (92207565).
Pyruvate <=> (R)-Lactate. (R)-Lactate + 2 Ferricytochrome c <=> Pyruvate + 2 Ferrocytochrome c + 2 H+ (R00197, EC 1.1.2.4). Catalysed by D-lactate dehydrogenase (cytochrome): LODBEIA_P29200 (92208116), DLD2 (92208460), DLD1 (92209618).
Pyruvate <=> Acetyl-CoA. Pyruvate + CoA + NAD+ <=> Acetyl-CoA + CO2 + NADH + H+ (R00209, EC 1.2.1.104). Catalysed by pyruvate dehydrogenase E1 component subunit alpha: PDA1 (92209202); pyruvate dehydrogenase E1 component subunit beta: PDB1 (92210280); dihydrolipoyl dehydrogenase: LPD1; pyruvate dehydrogenase E2 component (dihydrolipoyllysine-residue acetyltransferase): LAT1 (92211126).
Pyruvate <=> L-Cysteine. L-Cysteine + H2O <=> Hydrogen sulfide + Pyruvate + Ammonia (R00782, EC 4.4.1.1, 4.4.1.13). Catalysed by cystathionine gamma-lyase: CYS3; cysteine-S-conjugate beta-lyase: LODBEIA_P45270.
L-Cystine <=> Thiocysteine. L-Cystine + H2O <=> Pyruvate + Ammonia + Thiocysteine (R02408, EC 4.4.1.1, 4.4.1.13). Catalysed by cystathionine gamma-lyase: CYS3; cysteine-S-conjugate beta-lyase: LODBEIA_P45270.
L-Cysteate <=> 3-Sulfopyruvate. L-Cysteate + 2-Oxoglutarate <=> 3-Sulfopyruvate + L-Glutamate (R02433, EC 2.6.1.1). Catalysed by aspartate aminotransferase, cytoplasmic: AAT21; aspartate aminotransferase, mitochondrial: AAT1.
Pyruvate <=> Mercaptopyruvate. Mercaptopyruvate + Thioredoxin <=> Hydrogen sulfide + Pyruvate + Thioredoxin disulfide (R03105, EC 2.8.1.2). Catalysed by thiosulfate/3-mercaptopyruvate sulfurtransferase: LODBEIA_P34200 (92208616).
3-Sulfinylpyruvate <=> 3-Sulfino-L-alanine. 3-Sulfino-L-alanine + 2-Oxoglutarate <=> 3-Sulfinylpyruvate + L-Glutamate (R02619, EC 2.6.1.1). Catalysed by aspartate aminotransferase, cytoplasmic: AAT21; aspartate aminotransferase, mitochondrial: AAT1.
3-Sulfino-L-alanine <=> L-Cysteine. L-Cysteine + Oxygen <=> 3-Sulfino-L-alanine (R00893, EC 1.13.11.20). Catalysed by cysteine dioxygenase: CDG1 (92207108).
L-Cysteine + [Enzyme]-cysteine <=> [Enzyme]-S-sulfanylcysteine. [Enzyme]-cysteine + L-Cysteine <=> [Enzyme]-S-sulfanylcysteine + L-Alanine (R07460, EC 2.8.1.7). Catalysed by cysteine desulfurase: SPL1 (92211052).
3-Sulfino-L-alanine <=> Hypotaurine. 3-Sulfino-L-alanine <=> Hypotaurine + CO2 (R02466, EC 4.1.1.15). Catalysed by glutamate decarboxylase: GAD1, LODBEIA_P22580.
Taurine <=> L-Cysteate. L-Cysteate <=> Taurine + CO2 (R01682, EC 4.1.1.15). Catalysed by glutamate decarboxylase: GAD1, LODBEIA_P22580.
Pyruvate <=> (R)-Lactate. Pyruvate + (R)-2-Hydroxyglutarate <=> (R)-Lactate + 2-Oxoglutarate (R11593, EC 1.1.99.40). Catalysed by (R)-2-hydroxyglutarate---pyruvate transhydrogenase: AIP2 (92207494).
Mercaptopyruvate <=> L-Cysteine. L-Cysteine + 2-Oxoglutarate <=> Mercaptopyruvate + Glutamate (R00896, EC 2.6.1.1). Catalysed by aspartate aminotransferase, cytoplasmic: AAT21; aspartate aminotransferase, mitochondrial: AAT1.
Phosphoenolpyruvate <=> Pyruvate. Nucleoside triphosphate + Pyruvate <=> NDP + Phosphoenolpyruvate (R02320, EC 2.7.1.40). Catalysed by pyruvate kinase: CDC19.
Glyoxylate <=> Glycolate. Glycolate + NAD+ <=> Glyoxylate + NADH + H+ (R00717, EC 1.1.1.26). Catalysed by glyoxylate reductase: IFM3.
2-Oxoglutarate <=> Succinyl-CoA. 2-Oxoglutarate + CoA + NAD+ <=> Succinyl-CoA + CO2 + NADH + H+ (R08549, EC 1.2.1.105). Catalysed by 2-oxoglutarate dehydrogenase E1 component: KGD1; dihydrolipoyl dehydrogenase: LPD1; 2-oxoglutarate dehydrogenase E2 component (dihydrolipoamide succinyltransferase): KGD2.
trans,trans-Farnesyl diphosphate <=> Squalene. 2 trans,trans-Farnesyl diphosphate + NADPH + H+ <=> Squalene + 2 Diphosphate + NADP+ (R06223, EC 2.5.1.21). Catalysed by farnesyl-diphosphate farnesyltransferase: ERG9.
Lanosterol <=> 4,4-Dimethyl-5alpha-cholesta-8,14,24-trien-3beta-ol. Lanosterol + 6 Reduced ferredoxin + 6 H+ + 3 Oxygen <=> 4,4-Dimethyl-5alpha-cholesta-8,14,24-trien-3beta-ol + Formate + 6 Oxidized ferredoxin + 4 H2O (R12323, EC 1.14.15.36). Catalysed by sterol 14alpha-demethylase: LODBEIA_P00600, LODBEIA_P11080, LODBEIA_P12270, LODBEIA_P20600, LODBEIA_P31370, LODBEIA_P38680, LODBEIA_P46780, LODBEIA_P47970, LODBEIA_P57020.
2-Methylpropanoyl-CoA <=> 2-Methylprop-2-enoyl-CoA. 2-Methylpropanoyl-CoA + Acceptor <=> 2-Methylprop-2-enoyl-CoA + Reduced acceptor (R02661, EC 1.3.8.7). Catalysed by acyl-CoA dehydrogenase: LODBEIA_P19300.
(S)-3-Hydroxyisobutyryl-CoA <=> (S)-3-Hydroxyisobutyrate. (S)-3-Hydroxyisobutyryl-CoA + H2O <=> CoA + (S)-3-Hydroxyisobutyrate (R05064, EC 3.1.2.4). Catalysed by 3-hydroxyisobutyryl-CoA hydrolase: EHD3.
(S)-3-Hydroxyisobutyrate <=> (S)-Methylmalonate semialdehyde. (S)-3-Hydroxyisobutyrate + NAD+ <=> (S)-Methylmalonate semialdehyde + NADH + H+ (R05066, EC 1.1.1.31). Catalysed by 3-hydroxyisobutyrate/3-hydroxypropionate dehydrogenase: HPD1.
(S)-Methylmalonate semialdehyde <=> Propanoyl-CoA. (S)-Methylmalonate semialdehyde + CoA + NAD+ <=> Propanoyl-CoA + CO2 + NADH + H+ (R00935, EC 1.2.1.27). Catalysed by malonate-semialdehyde dehydrogenase (acetylating) / methylmalonate-semialdehyde dehydrogenase: ALD6.
(S)-Methylmalonate semialdehyde <=> Methylmalonate. (S)-Methylmalonate semialdehyde + NAD+ + H2O <=> Methylmalonate + NADH + H+ (R03869, EC 1.2.1.3). Catalysed by aldehyde dehydrogenase (NAD+): LODBEIA_P16580, LODBEIA_P29670, LODBEIA_P44190, LODBEIA_P44200, LODBEIA_P60760.
(S)-Methylmalonate semialdehyde <=> L-3-Aminoisobutanoate. L-3-Aminoisobutanoate + 2-Oxoglutarate <=> (S)-Methylmalonate semialdehyde + L-Glutamate (R04188, EC 2.6.1.22). Catalysed by 4-aminobutyrate aminotransferase / (S)-3-amino-2-methylpropionate transaminase: UGA1, UGA11.

The pathway described above: Metabolic pathways - Lodderomyces beijingensis
KEGG pathway lbg01100
